Tyrosine, Tryptophan, and Phenylalanine Metabolism in an organism or community that the file does not name
Subsystem of CP058975 (sDiegoMart/coralme), a genome-scale metabolic model of an organism or community that the file does not name. It holds 19 reactions and 21 genes.
The model file names no subsystems; reactions are grouped by the subsystem or pathway that their identifiers have in BiGG, VMH, KEGG or MetaCyc, so a group may be only a fragment of its pathway.

1. 3-deoxy-D-arabino-heptulosonate 7-phosphate synthetase, EC 2.5.1.54
   H2O + Phosphoenolpyruvate + D-Erythrose 4-phosphate → Phosphate + 2-Dehydro-3-deoxy-D-arabino-heptonate 7-phosphate  (cytosol)
   Genes: G_PA14_25980 or G_PA14_41920 or G_PA14_27330

2. 3-dehydroquinate synthase, EC 4.2.3.4
   2-Dehydro-3-deoxy-D-arabino-heptonate 7-phosphate → Phosphate + 3-Dehydroquinate  (cytosol)
   Genes: G_PA14_66600

3. 3-dehydroquinate dehydratase, irreversible, EC 4.2.1.10
   3-Dehydroquinate → H2O + 3-Dehydroshikimate  (cytosol)
   Genes: G_PA14_03030 or G_PA14_64090

4. Shikimate dehydrogenase, EC 1.1.1.25, 1.1.1.282
   H+ + NADPH + 3-Dehydroshikimate ⇌ NADP+ + Shikimate  (cytosol)
   Genes: G_PA14_00290 or G_PA14_03020

5. Shikimate kinase, EC 2.7.1.71
   ATP + Shikimate → ADP + H+ + Shikimate 5-phosphate  (cytosol)
   Genes: G_PA14_66610

6. 3-phosphoshikimate 1-carboxyvinyltransferase, EC 2.5.1.19
   Phosphoenolpyruvate + Shikimate 5-phosphate ⇌ Phosphate + 5-O-(1-Carboxyvinyl)-3-phosphoshikimate  (cytosol)
   Genes: G_PA14_23310

7. Chorismate synthase, EC 4.2.3.5
   5-O-(1-Carboxyvinyl)-3-phosphoshikimate → Phosphate + Chorismate  (cytosol)
   Genes: G_PA14_42760

8. Anthranilate synthase, EC 4.1.3.27
   L-Glutamine + Chorismate → L-Glutamate + H+ + Pyruvate + Anthranilate  (cytosol)
   Genes: G_PA14_07940 and G_PA14_08340

9. Anthranilate phosphoribosyltransferase, EC 2.4.2.18
   5-Phospho-alpha-D-ribose 1-diphosphate + Anthranilate → Diphosphate + N-(5-Phospho-D-ribosyl)anthranilate  (cytosol)
   Genes: G_PA14_08350

10. Phosphoribosylanthranilate isomerase (irreversible), EC 5.3.1.24
   N-(5-Phospho-D-ribosyl)anthranilate → 1-(2-Carboxyphenylamino)-1-deoxy-D-ribulose 5-phosphate  (cytosol)
   Genes: G_PA14_23850

11. Indole-3-glycerol-phosphate synthase, EC 4.1.1.48
   H+ + 1-(2-Carboxyphenylamino)-1-deoxy-D-ribulose 5-phosphate → H2O + CO2 + C'-(3-Indolyl)-glycerol 3-phosphate  (cytosol)
   Genes: G_PA14_08360

12. Tryptophan synthase (indoleglycerol phosphate), EC 4.2.1.20
   L-Serine + C'-(3-Indolyl)-glycerol 3-phosphate → H2O + Glyceraldehyde 3-phosphate + L-Tryptophan  (cytosol)
   Genes: G_PA14_00440 and G_PA14_00450

13. Tryptophan synthase (indoleglycerol phosphate), EC 4.1.2.8, 4.2.1.20
   C'-(3-Indolyl)-glycerol 3-phosphate → Glyceraldehyde 3-phosphate + Indole  (cytosol)
   Genes: G_PA14_00440 and G_PA14_00450

14. Tryptophan synthase (indole), EC 4.2.1.122, 4.2.1.20
   L-Serine + Indole → H2O + L-Tryptophan  (cytosol)
   Genes: G_PA14_00440 and G_PA14_00450

15. Phenylalanine transaminase, EC 2.6.1.1, 2.6.1.5, 2.6.1.57, 2.6.1.9
   2-Oxoglutarate + L-Phenylalanine ⇌ L-Glutamate + Phenylpyruvate  (cytosol)
   Genes: G_PA14_23500 or G_PA14_53010

16. Tyrosine transaminase, EC 2.6.1.1, 2.6.1.5, 2.6.1.57, 2.6.1.9
   2-Oxoglutarate + L-Tyrosine ⇌ L-Glutamate + 3-(4-Hydroxyphenyl)pyruvate  (cytosol)
   Genes: G_PA14_23500

17. Chorismate mutase, EC 5.4.99.5, 4.2.1.51
   Chorismate → Prephenate  (cytosol)
   Genes: G_PA14_23280

18. Prephenate dehydrogenase, EC 1.3.1.12, 2.5.1.19
   NAD+ + Prephenate → NADH + CO2 + 3-(4-Hydroxyphenyl)pyruvate  (cytosol)
   Genes: G_PA14_23310

19. Prephenate dehydratase, EC 4.2.1.51, 4.2.1.91, 5.4.99.5
   H+ + Prephenate → H2O + CO2 + Phenylpyruvate  (cytosol)
   Genes: G_PA14_23280